Pentose phosphate pathway in Pseudomonas aeruginosa PAO1
Subsystem of pair9_20-370GAP (csiro/PLUM), a genome-scale metabolic model of Pseudomonas aeruginosa PAO1. It holds 7 reactions and 7 genes.
The model file names no subsystems; reactions are grouped by the subsystem or pathway that their identifiers have in BiGG, VMH, KEGG or MetaCyc, so a group may be only a fragment of its pathway.

1. 2-dehydro-3-deoxy-phosphogluconate aldolase (EDA), EC 4.1.2.14, 4.1.2.55
   2-Dehydro-3-deoxy-D-gluconate 6-phosphate -> Glyceraldehyde 3-phosphate + Pyruvate  (cytosol)
   Genes: PA3131 or PA3181

2. transketolase (TKT1), EC 2.2.1.1
   alpha-D-Ribose 5-phosphate + D-Xylulose 5-phosphate <-> Glyceraldehyde 3-phosphate + Sedoheptulose 7-phosphate  (cytosol)
   Genes: tktA [PA0548]

3. transketolase (TKT2), EC 2.2.1.1
   D-Erythrose 4-phosphate + D-Xylulose 5-phosphate <-> D-Fructose 6-phosphate + Glyceraldehyde 3-phosphate  (cytosol)
   Genes: tktA [PA0548]

4. Glucose-6-phosphate isomerase (G6PI), EC 5.1.3.15, 5.3.1.9
   D-Glucose 6-phosphate <-> beta-D-glucose 6-phosphate  (cytosol)
   Genes: pgi [PA4732]

5. 6-phosphogluconolactonase (PGL), EC 3.1.1.31
   6-phospho-D-glucono-1,5-lactone + H2O -> 6-Phospho-D-gluconate + H+  (cytosol)
   Genes: pgl [PA3182]

6. ribose-5-phosphate isomerase (RPI), EC 5.3.1.6
   alpha-D-Ribose 5-phosphate <-> D-Ribulose 5-phosphate  (cytosol)
   Genes: rpiA [PA0330]

7. ribulose 5-phosphate 3-epimerase (RPE), EC 5.1.3.1
   D-Ribulose 5-phosphate <-> D-Xylulose 5-phosphate  (cytosol)
   Genes: rpe [PA0607]